One subsystem of AGORA2 Vibrio parahaemolyticus AQ3810, a genome-scale metabolic model of Vibrio parahaemolyticus AQ3810, version 2.01: 23 reactions and 43 genes.

- 5 Methyltetrahydropteroyltri L glutamate + S-Adenosyl-L-homocysteine + H+ <=> S-Adenosyl-L-methionine + Tetrahydropteroyltri L glutamate in the cytosol. Methyltransferase (EC 2.1.1.-), encoded by D030_RS20560 or WP_005481684.1. MetaNetX MNXR29256.
- 3 S-Adenosyl-L-methionine <=> 3 5-Methylthioadenosine + 4 H+ + Nicotianamine in the cytosol. S-adenosyl-L-methionine:S-adenosyl-L-methionine 3-amino-3-carboxypropyltransferase, encoded by WP_005461148.1 or D030_RS03805.
- S-Adenosyl-L-homocysteine + H2O <=> Adenosine + L-homocysteine in the cytosol. Adenosylhomocysteinase (EC 3.3.1.1), encoded by WP_005464387.1 or D030_RS20575 or D030_RS15220 or D030_RS20540 or WP_031843373.1. MetaNetX MNXR578.
- O-Acetyl-L-homoserine + Reduced thioredoxin + thiosulfate(2-) <=> Acetate + H+ + L-homocysteine + Sulfite + Oxidized thioredoxin in the cytosol. O-Acetyl-L-homoserine acetate-lyase (EC 2.5.1.49), encoded by D030_RS24085 or D030_RS00545. MetaNetX MNXR93985.
- O-Acetyl-L-serine + Reduced thioredoxin + thiosulfate(2-) <=> Acetate + L-cysteine + H+ + Sulfite + Oxidized thioredoxin in the cytosol. cysteine synthase (Thiosulfate) (EC 2.5.1.47), encoded by D030_RS03805 or WP_005461148.1. MetaNetX MNXR82091.
- O-Acetyl-L-homoserine + L-cysteine => Acetate + L-cystathionine + H+ in the cytosol. O-Acetyl-L-homoserine succinate-lyase (adding cysteine) (EC 2.5.1.48), encoded by WP_005457737.1 or D030_RS11630 or WP_005465135.1. MetaNetX MNXR79604.
- L-cysteine + O-Succinyl-L-homoserine <=> L-cystathionine + H+ + Succinate in the cytosol. O-succinylhomoserine lyase reversible (EC 4.2.99.9), encoded by WP_005457737.1 or D030_RS11630 or WP_005465135.1. MetaNetX MNXR15065.
- 3-mercaptopyruvate + Sulfite => Pyruvate + thiosulfate(2-) in the cytosol. 3-Mercaptopyruvate:Cyanide Sulfurtransferase (EC 2.8.1.2), encoded by WP_005460014.1 or D030_RS05480. Rhea 21743; KEGG R03105.
- 3-Sulfolactate <=> H+ + Pyruvate + Sulfite in the cytosol. 3-sulfolactate bisulfite-lyase, encoded by WP_005460849.1 or WP_005464118.1 or D030_RS03160 or D030_RS14410 or D030_RS08180 or WP_005460098.1 or WP_005480812.1 or WP_005460412.1 or WP_005481322.1 or D030_RS08390 or D030_RS14430 or WP_005391929.1.
- L-Methionine Sulfoxide + Reduced thioredoxin <=> H2O + L-methionine + Oxidized thioredoxin in the cytosol. L-methionine-S-oxide reductase, reversible (EC 1.8.4.13, 1.8.4.14), encoded by D030_RS00340 or D030_RS16650 or D030_RS00825. MetaNetX MNXR83306.
- ATP + H2O + L-methionine => S-Adenosyl-L-methionine + phosphate + Diphosphate in the cytosol. Methionine Adenosyltransferase (EC 2.5.1.6), encoded by D030_RS09885. Rhea 21083; KEGG R00177; MetaNetX MNXR101407.
- 5-Methyltetrahydrofolate + L-homocysteine <=> H+ + L-methionine + 5,6,7,8-Tetrahydrofolate in the cytosol. 5-MethyltetrahydrofolateL-homocysteine S-methyltransferase (EC 2.1.1.13), encoded by D030_RS09100. MetaNetX MNXR3495.
- 5 Methyltetrahydropteroyltri L glutamate + L-homocysteine => L-methionine + Tetrahydropteroyltri L glutamate in the cytosol. 5 methyltetrahydropteroyltriglutamate homocysteine S methyltransferase (EC 2.1.1.14), encoded by WP_005481684.1 or D030_RS20560. MetaNetX MNXR7613.
- S-Adenosyl-L-homocysteine + H2O <=> Adenine + S-Ribosyl-L-homocysteine in the cytosol. S-adenosylhomocysteine nucleosidase reversible (EC 3.2.2.9), encoded by (D030_RS22415 or D030_RS15875) and (D030_RS15875 or D030_RS22415). MetaNetX MNXR579.
- S-Ribosyl-L-homocysteine => 4,5-dihydroxy-2,3-pentanedione + L-homocysteine in the cytosol. S-ribosylhomocysteine cleavage enzyme (EC 4.4.1.21), encoded by WP_005462534.1 or D030_RS18315. MetaNetX MNXR4623.
- O-Acetyl-L-homoserine + Hydrogen sulfide => Acetate + H+ + L-homocysteine in the cytosol. O-acetylhomoserine (thiol)-lyase (EC 2.5.1.49), encoded by D030_RS24085 or D030_RS00545. MetaNetX MNXR30666.
- O-Acetyl-L-serine + Hydrogen sulfide => Acetate + L-cysteine + H+ in the cytosol. cysteine synthase (EC 2.5.1.47), encoded by (D030_RS03805 or WP_005461148.1) or D030_RS04575. MetaNetX MNXR30965.
- 3-Mercaptolactate + NAD+ <=> H+ + 3-mercaptopyruvate + NADH in the cytosol. 3-Mercaptolactate:NAD+ Oxidoreductase (EC 1.1.1.27), encoded by D030_RS00035. MetaNetX MNXR69411.
- hydrogen cyanide + 3-mercaptopyruvate => H+ + Pyruvate + thiocyanate in the cytosol. 3-Mercaptopyruvate Sulfurtransferase (EC 2.8.1.2), encoded by D030_RS05480 or WP_005460014.1. KEGG R03106; MetaNetX MNXR101422.
- Phosphoadenosine phosphosulfate + Reduced thioredoxin => 2 H+ + adenosine 3,5-bismonophosphate(4-) + Sulfite + Oxidized thioredoxin in the cytosol. RE3009C, encoded by (D030_RS11400 and unknown gene) or (WP_031842545.1 or WP_050601934.1). MetaNetX MNXR83571.
- Hydrogen sulfide + O-Succinyl-L-homoserine => H+ + L-homocysteine + Succinate in the cytosol. O-succinylhomoserine lyase (H2S), irreversible (EC 4.2.99.9), encoded by D030_RS24085. MetaNetX MNXR32404.
- H2O + O-Succinyl-L-homoserine => 2-Oxobutanoate + H+ + Ammonium + Succinate in the cytosol. O-succinylhomoserine lyase (elimination), encoded by WP_005465135.1 or D030_RS11630 or WP_005457737.1.
- L-serine => Ammonium + Pyruvate in the cytosol. L-Serine Ammonia-Lyase Ec:4.3.1.17, encoded by D030_RS20020 and D030_RS20020. MetaNetX MNXR84190.

Subsystem: Methionine and cysteine metabolism